Sulfur metabolism in Mycobacterium tuberculosis UT205
Subsystem of Path2Models BMID000000142396, a genome-scale metabolic model of Mycobacterium tuberculosis UT205. It holds 13 reactions and 12 genes.
The model assigns no subsystems; reactions are grouped by the KEGG pathway of their KEGG reaction, so a group may be only a fragment of its pathway. Arrows are two-way because the pipeline did not curate directions.

1. O3-acetyl-L-serine:hydrogen-sulfide 2-amino-2-carboxyethyltransferase (MNXR30965_i), EC 2.5.1.47, 2.5.1.49, 2.5.1.65, 4.2.99.8
   acetate + L-cysteine zwitterion <=> O-acetyl-L-serine zwitterion + hydrogen sulfide  (intracellular)
   Genes: UDA_0848 or UDA_1336 or UDA_2334 or UDA_3684

2. acetyl-CoA:L-serine O-acetyltransferase (MNXR4808_i), EC 2.3.1.30
   CoA + O-acetyl-L-serine zwitterion <=> acetyl-CoA(4-) + L-serine  (intracellular)
   Genes: UDA_2335

3. O4-succinyl-L-homoserine:hydrogen sulfide S-(3-amino-3-carboxypropyl)transferase (MNXR32404_i), EC 2.5.1.-, 2.5.1.48, 4.2.99.9
   O-succinyl-L-homoserinate(1-) + hydrogen sulfide <=> homocysteine zwitterion + succinate(2-)  (intracellular)
   Genes: UDA_0391

4. Taurine, 2-oxoglutarate:O2 oxidoreductase (sulfite-forming) (MNXR4987_i), EC 1.14.11.17
   CO(2) + ammonioacetaldehyde + succinate(2-) + HSO(3)(-) <=> 2-oxoglutarate + taurine + dioxygen  (intracellular)
   Genes: UDA_3406

5. Hydrogen-sulfide:ferredoxin oxidoreductase (MNXR56739_i), EC 1.8.7.1
   8 H(+) + 3 reduced ferredoxin + HSO(3)(-) <=> 3 oxidized ferredoxin + 3 H2O + hydrogen sulfide  (intracellular)
   Genes: UDA_2391

6. hydrogen-sulfide:NADP+ oxidoreductase (MNXR32737_i), EC 1.8.1.2, 1.8.2.2
   3 H2O + 3 NADP(+) + hydrogen sulfide <=> 3 H(+) + 3 NADPH + HSO(3)(-)  (intracellular)
   Genes: UDA_2391

7. adenosine 3',5'-bisphosphate,sulfite:oxidized-thioredoxin oxidoreductase (3'-phosphoadenosine-5'-phosphosulfate -forming) (MNXR4102_i), EC 1.8.4.8
   H(+) + thioredoxin disulfide + adenosine 3',5'-bisphosphate + HSO(3)(-) <=> thioredoxin + 3'-phosphoadenosine-5'-phosphosulfate  (intracellular)
   Genes: UDA_2392

8. ATP:adenylylsulfate 3'-phosphotransferase (MNXR513_i), EC 2.7.1.25
   H(+) + 3'-phosphoadenosine-5'-phosphosulfate + ADP <=> adenosine 5'-phosphosulfate + ATP  (intracellular)
   Genes: UDA_1286 or UDA_2131c

9. ATP:sulfate adenylyltransferase (MNXR4764_i), EC 2.7.7.4
   H(+) + ATP + sulfate <=> diphosphate(3-) + adenosine 5'-phosphosulfate  (intracellular)
   Genes: UDA_1285 or UDA_1286

10. 3'-Phospho-5'-adenylyl sulfate 3'-phosphohydrolase (MNXR966_i), EC 3.1.3.7
   H2O + 3'-phosphoadenosine-5'-phosphosulfate <=> adenosine 5'-phosphosulfate + phosphate  (intracellular)
   Genes: UDA_2131c or UDA_1286

11. ADP:sulfate adenylyltransferase (MNXR4859_i), EC 2.7.7.5
   H(+) + sulfate + ADP <=> adenosine 5'-phosphosulfate + phosphate  (intracellular)
   Genes: UDA_1285 or UDA_1286

12. Adenylylsulfate sulfohydrolase (MNXR5457_i), EC 3.6.2.1
   H2O + adenosine 5'-phosphosulfate <=> 2 H(+) + AMP + sulfate  (intracellular)
   Genes: UDA_1285 or UDA_1286

13. hydrogen-sulfide:acceptor oxidoreductase (MNXR56720_i), EC 1.8.99.1
   3 H2O + hydrogen sulfide + an oxidized electron acceptor <=> 6 H(+) + AH2 + HSO(3)(-)  (intracellular)
   Genes: UDA_2391

Genes: UDA_1285, UDA_1286, UDA_2131c, UDA_0391, UDA_0848, UDA_1336, UDA_2334, UDA_3684, UDA_2335, UDA_3406, UDA_2391, UDA_2392